Butanoate metabolism in an organism or community that the file does not name
Subsystem of SRR9205772.asm1 (Gibbons-Lab/2021_microbiome_course_data), a genome-scale metabolic model of an organism or community that the file does not name. It holds 17 reactions and 17 genes.
The model file names no subsystems; reactions are grouped by the subsystem or pathway that their identifiers have in BiGG, VMH, KEGG or MetaCyc, so a group may be only a fragment of its pathway.

1. AAAN
   Acetaldehyde + Acetyl-CoA + H+ + Nicotinamide adenine dinucleotide - reduced <-> S-acetoin + Coenzyme A + Nicotinamide adenine dinucleotide  (cytosol)
   Genes: k141_122_217 and k141_31_116

2. Alcohol dehydrogenase (butanol) NADP depnedent, EC 1.1.1.-, 1.1.1.1, 1.1.1.188, 1.1.1.2, 1.1.1.21
   Butanol + Nicotinamide adenine dinucleotide phosphate -> Butanal + H+ + Nicotinamide adenine dinucleotide phosphate - reduced  (cytosol)
   Genes: k141_111_7

3. Butanol synthase, EC 1.1.1.-
   Butanal + H+ + Nicotinamide adenine dinucleotide - reduced <-> 1-Butanol + Nicotinamide adenine dinucleotide  (cytosol)
   Genes: k141_102_54 or k141_111_7 or k141_124_21 or k141_98_254

4. Butanol synthase (NADPH), EC 1.1.1.-, 1.1.1.1, 1.1.1.188, 1.1.1.2, 1.1.1.21
   Butanal + H+ + Nicotinamide adenine dinucleotide phosphate - reduced -> 1-Butanol + Nicotinamide adenine dinucleotide phosphate  (cytosol)
   Genes: k141_111_7

5. 3-HYDROXYBUTYRATE-DEHYDROGENASE-RXN, EC 1.1.1.30
   (R)-3-Hydroxybutanoate + Nicotinamide adenine dinucleotide <-> Acetoacetate + H+ + Nicotinamide adenine dinucleotide - reduced  (cytosol)
   Genes: k141_70_32 or k141_98_272

6. R R  butanediol dehydrogenase, EC 1.1.1.4
   R R 2 3 Butanediol + Nicotinamide adenine dinucleotide <-> R Acetoin + H+ + Nicotinamide adenine dinucleotide - reduced  (cytosol)
   Genes: k141_104_25 or k141_124_37

7. Acetoin dehydrogenase, EC 1.1.1.303
   R Acetoin + Nicotinamide adenine dinucleotide -> Diacetyl + H+ + Nicotinamide adenine dinucleotide - reduced  (cytosol)
   Genes: k141_70_32

8. ACTD_1
   Diacetyl + Nicotinamide adenine dinucleotide - reduced + H+ -> R Acetoin + Nicotinamide adenine dinucleotide  (cytosol)
   Genes: k141_111_4

9. Acetoin dehydrogenase
   R Acetoin + Nicotinamide adenine dinucleotide phosphate -> Diacetyl + H+ + Nicotinamide adenine dinucleotide phosphate - reduced  (cytosol)
   Genes: k141_70_32

10. SAOR
   Diacetyl + Nicotinamide adenine dinucleotide - reduced + H+ -> S-acetoin + Nicotinamide adenine dinucleotide  (cytosol)
   Genes: k141_111_4

11. Butyrate kinase, EC 2.7.2.7
   ATP + Butyrate (n-C4:0) <-> ADP + Butanoyl phosphate  (cytosol)
   Genes: k141_55_28

12. Phosphate butyryltransferase, EC 2.3.1.19
   Butanoyl-CoA + Phosphate <-> Butanoyl phosphate + Coenzyme A  (cytosol)
   Genes: k141_111_93 or k141_55_27

13. HCO3 equilibration reaction, EC 4.2.1.1
   CO2 + H2O <-> H+ + Bicarbonate  (cytosol)
   Genes: k141_31_110 or k141_89_22 (can also be spontaneous)

14. T2ECR
   Crotonoyl-CoA + H+ + Nicotinamide adenine dinucleotide phosphate - reduced -> Butanoyl-CoA + Nicotinamide adenine dinucleotide phosphate  (cytosol)
   Genes: k141_123_18

15. BNOCA
   Butanoyl-CoA + H+ + Nicotinamide adenine dinucleotide phosphate - reduced -> Butanal + Coenzyme A + Nicotinamide adenine dinucleotide phosphate  (cytosol)
   Genes: k141_111_7

16. Butyryl-coA reductase (NADH), EC 1.2.1.10, 1.2.1.57, 1.2.1.87
   Butanoyl-CoA + H+ + Nicotinamide adenine dinucleotide - reduced -> Butanal + Coenzyme A + Nicotinamide adenine dinucleotide  (cytosol)
   Genes: k141_111_7

17. VACOAI_2
   4 H+ + Vinylacetyl-CoA <-> Crotonyl-CoA  (cytosol)

Genes: k141_122_217, k141_31_116, k141_70_32, k141_111_4, k141_111_7, k141_98_272, k141_104_25, k141_124_37, k141_102_54, k141_124_21, k141_98_254, k141_55_28, k141_31_110, k141_89_22, k141_111_93, k141_55_27, k141_123_18